One subsystem of EMBL GEMs Nostoc azollae 0708, a genome-scale metabolic model of Nostoc azollae 0708: 29 reactions and 22 genes.
The model file names no subsystems; reactions are grouped by the subsystem or pathway that their identifiers have in BiGG, VMH, KEGG or MetaCyc, so a group may be only a fragment of its pathway.

- N2-Acetyl-L-ornithine + 2-Oxoglutarate <-> N-Acetyl-L-glutamate 5-semialdehyde + L-Glutamate in the cytosol. Acetylornithine transaminase (EC 2.6.1.11), encoded by WP_013191809.1.
- N-Acetyl-L-glutamate 5-semialdehyde + Nicotinamide adenine dinucleotide phosphate + Phosphate <-> N-Acetyl-L-glutamyl 5-phosphate + H+ + Nicotinamide adenine dinucleotide phosphate - reduced in the cytosol. N-acetyl-g-glutamyl-phosphate reductase (EC 1.2.1.38), encoded by WP_013190818.1.
- N-Acetyl-L-glutamate 5-semialdehyde + H2O -> Acetate + L-Glutamate 5-semialdehyde in the cytosol. N-acetylornithine deacetylase, no gene assigned.
- L-Glutamate 5-semialdehyde -> 1-Pyrroline-5-carboxylate + H+ + H2O in the cytosol. L-glutamate 5-semialdehyde dehydratase (spontaneous), spontaneous (no gene).
- 1-Pyrroline-5-carboxylate + 2 H2O + Nicotinamide adenine dinucleotide -> L-Glutamate + H+ + Nicotinamide adenine dinucleotide - reduced in the cytosol. 1-pyrroline-5-carboxylate dehydrogenase (EC 1.5.1.12), encoded by WP_013191894.1.
- Acetyl-CoA + L-Glutamate -> N-Acetyl-L-glutamate + Coenzyme A + H+ in the cytosol. N-acetylglutamate synthase (EC 2.3.1.1), encoded by WP_013190576.1 or WP_013192709.1.
- N-Acetyl-L-glutamate + ATP -> N-Acetyl-L-glutamyl 5-phosphate + ADP in the cytosol. Acetylglutamate kinase (EC 2.7.2.8), encoded by WP_013190973.1.
- ATP + L-Glutamate -> ADP + L-Glutamate 5-phosphate in the cytosol. Glutamate 5-kinase (EC 2.7.2.11), encoded by WP_041643501.1.
- L-Glutamate 5-phosphate + H+ + Nicotinamide adenine dinucleotide phosphate - reduced -> L-Glutamate 5-semialdehyde + Nicotinamide adenine dinucleotide phosphate + Phosphate in the cytosol. Glutamate-5-semialdehyde dehydrogenase (EC 1.2.1.41), encoded by WP_013190660.1 or WP_013192671.1.
- 1-Pyrroline-5-carboxylate + 2 H+ + Nicotinamide adenine dinucleotide phosphate - reduced -> Nicotinamide adenine dinucleotide phosphate + L-Proline in the cytosol. Pyrroline-5-carboxylate reductase (EC 1.5.1.2), encoded by WP_013192739.1.
- Flavin adenine dinucleotide oxidized + L-Proline -> 1-Pyrroline-5-carboxylate + Flavin adenine dinucleotide reduced + H+ in the cytosol. Proline dehydrogenase (EC 1.5.99.8), encoded by WP_013191894.1.
- 1-Pyrroline-5-carboxylate + 2 H+ + Nicotinamide adenine dinucleotide - reduced -> Nicotinamide adenine dinucleotide + L-Proline in the cytosol. Pyrroline-5-carboxylate reductase(nadh) (EC 1.5.99.8), encoded by WP_013192739.1.
- S-Adenosyl-L-methionine + H+ -> S-Adenosylmethioninamine + CO2 in the cytosol. Adenosylmethionine decarboxylase (EC 4.1.1.50), no gene assigned.
- S-Adenosylmethioninamine + Putrescine -> 5-Methylthioadenosine + H+ + Spermidine in the cytosol. Spermidine synthase (EC 2.5.1.16), no gene assigned.
- 5-Methylthioadenosine + H2O -> 5-Methylthio-D-ribose + Adenine in the cytosol. Methylthioadenosine nucleosidase (EC 3.2.2.9), no gene assigned.
- 5-Methylthio-D-ribose + ATP -> ADP + H+ + 5-Methylthio-5-deoxy-D-ribose 1-phosphate in the cytosol. 5-methylthioribose kinase (EC 2.7.1.100), no gene assigned.
- 5-Methylthio-5-deoxy-D-ribose 1-phosphate <-> 5-Methylthio-5-deoxy-D-ribulose 1-phosphate in the cytosol. 5-methylthioribose-1-phosphate isomerase (EC 5.3.1.23), encoded by WP_013190830.1.
- 5-Methylthio-5-deoxy-D-ribulose 1-phosphate -> H2O + 2,3-diketo-5-methylthio-1-phosphopentane in the cytosol. 5-Methylthio-5-deoxy-D-ribulose 1-phosphate dehydratase (EC 4.2.1.109), no gene assigned.
- 3 H2O + 2,3-diketo-5-methylthio-1-phosphopentane -> Formate + 6 H+ + Phosphate + 2-keto-4-methylthiobutyrate in the cytosol. 2 3 diketo 5 methylthio 1 phosphopentane degradation reaction, no gene assigned.
- 2 ATP + L-Glutamine + H2O + Bicarbonate -> 2 ADP + Carbamoyl phosphate + L-Glutamate + 2 H+ + Phosphate in the cytosol. Carbamoyl-phosphate synthase (glutamine-hydrolysing) (EC 6.3.5.5), encoded by WP_013190086.1 and WP_013191271.1.
- Carbamoyl phosphate + Ornithine <-> L-Citrulline + H+ + Phosphate in the cytosol. Ornithine carbamoyltransferase (EC 2.1.3.3), encoded by WP_013190025.1.
- L-Aspartate + ATP + L-Citrulline -> AMP + N(omega)-(L-Arginino)succinate + H+ + Diphosphate in the cytosol. Argininosuccinate synthase (EC 6.3.4.5), encoded by WP_013193036.1.
- N(omega)-(L-Arginino)succinate <-> L-Arginine + Fumarate in the cytosol. Argininosuccinate lyase (EC 4.3.2.1), encoded by WP_013190509.1.
- L-Arginine + H+ -> Agmatine + CO2 in the cytosol. Arginine decarboxylase (EC 4.1.1.19), encoded by WP_013190966.1.
- Agmatine + H2O -> Putrescine + Urea in the cytosol. Agmatinase (EC 3.5.3.11), encoded by WP_013191261.1.
- 2-Oxoglutarate + Putrescine -> 4-Aminobutanal + L-Glutamate in the cytosol. Putrescine Transaminase (EC 2.6.1.82), no gene assigned.
- 4-Aminobutanal + H2O + Nicotinamide adenine dinucleotide -> 4-Aminobutanoate + 2 H+ + Nicotinamide adenine dinucleotide - reduced in the cytosol. Aminobutyraldehyde dehydrogenase (EC 1.2.1.3), encoded by WP_013191326.1.
- 4-Aminobutanoate + 2-Oxoglutarate -> L-Glutamate + Succinic semialdehyde in the cytosol. 4-aminobutyrate transaminase (EC 2.6.1.19), encoded by WP_013191567.1 or WP_013191809.1.
- H2O + Nicotinamide adenine dinucleotide phosphate + Succinic semialdehyde -> 2 H+ + Nicotinamide adenine dinucleotide phosphate - reduced + Succinate in the cytosol. Succinate-semialdehyde dehydrogenase (NADP) (EC 1.2.1.79), encoded by WP_013190277.1 or WP_013191512.1.

Subsystem: Arginine and proline metabolism